athaliana (AuReMe/aureme_docker): genome-scale metabolic model of an organism or community that the file does not name
File athaliana.sbml in the GitHub repository AuReMe/aureme_docker.

The model has 1601 reactions, 1769 metabolites and 2331 genes. Metabolites by compartment: cytosol 1480, plastid 106, peroxisome 58, mitochondrion 54, biomass 47, external 18, vacuole 5, accumulation 1.

Subsystems (reactions, genes):
- Purine metabolism: 101, 245
- Pyrimidine metabolism: 74, 41
- Fatty acid biosynthesis: 72, 31
- Biosynthesis of steroids: 54, 182
- Flavonoid biosynthesis: 47, 64
- Carbon fixation: 44, 136
- Starch and sucrose metabolism: 42, 144
- Fatty acid metabolism: 35, 44
- Glycolysis / Gluconeogenesis: 33, 107
- Pyruvate metabolism: 33, 97
- Valine, leucine and isoleucine degradation: 32, 58
- Glycine, serine and threonine metabolism: 30, 56
- Glutamate metabolism: 29, 63
- Pentose phosphate pathway: 29, 67
- Glycerophospholipid metabolism: 28, 32
- Polyunsaturated fatty acid biosynthesis: 28, 33
- Arginine and proline metabolism: 27, 56
- Porphyrin and chlorophyll metabolism: 25, 32
- Nitrogen metabolism: 23, 61
- Galactose metabolism: 23, 40
- Urea cycle and metabolism of amino groups: 22, 37
- Citrate cycle (TCA cycle): 22, 67
- Methionine metabolism: 21, 39
- N-Glycan biosynthesis: 21, 71
- Aminoacyl-tRNA biosynthesis: 21, 56
- Alanine and aspartate metabolism: 20, 57
- Tryptophan metabolism: 20, 77
- Fructose and mannose metabolism: 20, 98
- Diterpenoid biosynthesis: 20, 37
- Glyoxylate and dicarboxylate metabolism: 19, 52
- Metabolism of xenobiotics by cytochrome P450: 19, 24
- pathway not found: 19, 69
- alpha-Linolenic acid metabolism: 19, 31
- Butanoate metabolism: 18, 53
- Valine, leucine and isoleucine biosynthesis: 18, 49
- Phenylalanine, tyrosine and tryptophan biosynthesis: 18, 60
- Tyrosine metabolism: 18, 39
- Folate biosynthesis: 18, 43
- Stilbene, coumarine and lignin biosynthesis: 18, 242
- Carotenoid biosynthesis - General: 17, 8
- Glutathione metabolism: 16, 57
- One carbon pool by folate: 16, 20
- Brassinosteroid biosynthesis: 16, 9
- Propanoate metabolism: 15, 42
- Histidine metabolism: 15, 40
- Ubiquinone biosynthesis: 15, 97
- Ascorbate and aldarate metabolism: 14, 36
- Lysine degradation: 14, 38
- Lysine biosynthesis: 14, 17
- Glycerolipid metabolism: 14, 70
- Selenoamino acid metabolism: 14, 41
- Phosphatidylinositol signaling system: 13, 36
- Pantothenate and CoA biosynthesis: 12, 11
- Aminosugars metabolism: 12, 17
- Nucleotide sugars metabolism: 12, 28
- Cysteine metabolism: 12, 43
- Inositol phosphate metabolism: 12, 46
- Nicotinate and nicotinamide metabolism: 11, 115
- beta-Alanine metabolism: 11, 30
- Benzoate degradation via CoA ligation: 11, 33
- Reductive carboxylate cycle (CO2 fixation): 11, 54
- Cyanoamino acid metabolism: 11, 26
- Limonene and pinene degradation: 11, 139
- Pentose and glucuronate interconversions: 10, 44
- Riboflavin metabolism: 9, 10
- Terpenoid biosynthesis: 9, 22
- Sphingolipid metabolism: 9, 121
- Phenylpropanoid biosynthesis: 9, 109
- Cofactors and Vitamins Pool: 8, 0
- Sulfur metabolism: 8, 7
- Thiamine metabolism: 8, 8
- Phenylalanine metabolism: 7, 132
- Biotin metabolism: 7, 12
- Bile acid biosynthesis: 7, 18
- Glycosphingolipid biosynthesis - neo-lactoseries: 7, 42
- 1- and 2-Methylnaphthalene degradation: 7, 17
- Coumarine and phenylpropanoid biosynthesis (Lignin subunit: 7, 17
- Beta oxidation: 7, 6
- Zeatin biosynthesis: 7, 21
- Synthesis and degradation of ketone bodies: 6, 9
- Methane metabolism: 6, 126
- Alkaloid biosynthesis II: 6, 32
- Streptomycin biosynthesis: 6, 25
- Lipopolysaccharide biosynthesis: 6, 6
- Peptidoglycan biosynthesis: 6, 8
- Phosphate transporter/Dicarboxylate translocator: 5, 3
- Vitamin B6 metabolism: 5, 7
- Benzoate degradation via hydroxylation: 5, 6
- Fluorene degradation: 5, 116
- Androgen and estrogen metabolism: 5, 18
- Arachidonic acid metabolism: 5, 12
- Ether lipid metabolism New!: 5, 16
- Naphthalene and anthracene degradation: 5, 100
- Caffeine metabolism: 5, 2
- Oxigen transport: 4, 0
- Styrene degradation: 4, 5
- gamma-Hexachlorocyclohexane degradation: 4, 115
- Aminophosphonate metabolism: 4, 16
- 1,1,1-Trichloro-2,2-bis(4-chlorophenyl)ethane (DDT) degradation: 4, 12
- Lipoic acid metabolism: 4, 8
- Glycosaminoglycan degradation: 4, 10
- NH3 transport: 3, 2
- Citrate transporter: 3, 1
- Oxaloacetate transporter: 3, 0
- ATP transporter: 3, 3
- Proton transporter: 3, 0
- Inositol metabolism: 3, 3
- Alkaloid biosynthesis I: 3, 0
- Taurine and hypotaurine metabolism: 3, 2
- Monoterpenoid biosynthesis: 3, 3
- C21-Steroid hormone metabolism: 3, 2
- Glycosylphosphatidylinositol(GPI)-anchor biosynthesis: 3, 43
- Glycosphingolipid biosynthesis - globoseries: 3, 5
- coniferyl alcohol)): 3, 5
- Retinol metabolism: 3, 13
- Geraniol degradation: 3, 9
- Fluorobenzoate degradation: 3, 5
- H2O transport: 2, 3
- Maltose transporter: 2, 1
- Pyruvate transporter: 2, 0
- Malate transporter/Dicarboxylate translocator: 2, 3
- Glutamate transporter: 2, 1
- Serine transporter: 2, 0
- ADP transporter: 2, 0
- AMP transporter: 2, 0
- CoA: 2, 0
- H2O transporter: 2, 0
- Glutamine transporter: 2, 0
- Succinate transporter: 2, 0
- L-Ornithine transporter: 2, 0
- L-Citrulline transporter: 2, 0
- Malate transporter: 2, 4
- Sulfate transporter: 2, 0
- Glycolate transporter: 2, 0
- alpha-ketoglutarate translocator: 2, 1
- Glycerate transport: 2, 0
- (Transmembrane) Ascorbate and aldarate metabolism: 2, 5
- Phenylalanine, tyrosine and tryptophan biosynthesis (phenylalanine): 2, 0
- Indole and ipecac alkaloid biosynthesis: 2, 7
- Ethylbenzene degradation: 2, 10
- Nitrobenzene degradation: 2, 17
- Glycosphingolipid biosynthesis - ganglioseries: 2, 8
- Glycosphingolipid biosynthesis - lactoseries: 2, 2
- Caprolactam degradation: 2, 17
- Glycolysis: 2, 6
- Gluconeogenesis: 2, 0
- Valine, leucine and isoleucine biosynthesis (""""leucine""""): 2, 7
- Non enzymatic reaction: 2, 1
- Sinapyl alcohol)): 2, 4
- Glucose isomeres: 2, 0
- Oxidative phosphorilation (overall in mitochondria): 2, 0
- Ferredoxin transhydrogenase: 2, 12
- Anthocyanin biosynthesis: 2, 5
- Glucose drain: 1, 0
- Sucrose drain: 1, 0
- Cellulose drain: 1, 0
- Starch drain: 1, 0
- Xylose drain (Hemicellulose): 1, 0
- Glutamate drain: 1, 0
- Alanine drain: 1, 0
- Aspartate drain: 1, 0
- Glycine drain: 1, 0
- Serine drain: 1, 0
- Threonine drain: 1, 0
- Mehionine drain: 1, 0
- Cysteine drain: 1, 0
- Valine drain: 1, 0
- Leucine drain: 1, 0
- Isoleucine drain: 1, 0
- Glutamine drain: 1, 0
- Arginine drain: 1, 0
- Proline drain: 1, 0
- Lysine drain: 1, 0
- Histidine drain: 1, 0
- Phenylalanine drain: 1, 0
- Tyrosine drain: 1, 0
- Tryptophan drain: 1, 0
- Asparagine drain: 1, 0
- 4-Coumaryl alcohol drain: 1, 0
- Coniferyl alcohol drain: 1, 0
- Sinapyl alcohol drain: 1, 0
- Fructose drain: 1, 0
- FA biomass drain: 1, 0
- dATP drain: 1, 0
- dGTP drain: 1, 0
- dCTP drain: 1, 0
- dTTP drain: 1, 0
- ATP drain: 1, 0
- GTP drain: 1, 0
- CTP drain: 1, 0
- UTP drain: 1, 0
- Biomass synthesis (Leaf): 1, 0
- CO2 transport: 1, 0
- Nitrate assimilation (NO3): 1, 2
- Glutamate transport: 1, 0
- Glutamine transport: 1, 0
- Aspartate transport: 1, 0
- Alanine transport: 1, 0
- Serine transport: 1, 0
- H2S transport: 1, 0
- Sulfate transporter (SO4)-2: 1, 3
- Glucose transport: 1, 1
- Fructose transport: 1, 0
- photons: 1, 0
- Sucrose exported: 1, 2
- Phosphate transport: 1, 0
- Aspartate transporter: 1, 0
- alpha-ketoglutarate transporters: 1, 2
- Glycine transporter: 1, 0
- CO2 transporter: 1, 0
- Acetate transporter: 1, 0
- ThPP transporter: 1, 0
- Glucose translocator: 1, 0
- CO2 fixation: 1, 0
- phosphoenolpyruvate transporter: 1, 1
- 2-phosphoglycerate transporter: 1, 1
- alpha-D-Glucose 6-phosphate transporter: 1, 7
- Triose phosphate translocator (G3P): 1, 4
- Triose phosphate trasnlocator (glyceroneP): 1, 1
- Triose phosphate translocator (3-phosphoglycerate): 1, 4
- Nitrite transporter: 1, 0
- Fatty accid in plastid: 1, 0
- Nitrate transporter: 1, 1
- Sucrose transporter: 1, 1
- Glycine transport: 1, 0
- Glutamate translocator: 1, 0
- Fatty acid transporter(for beta oxidation): 1, 1
- Isocitrate transporter: 1, 0
- Phenylalanine, tyrosine and tryptophan biosynthesis Phenylalanine, tyrosine and tryptophan biosynthesis: 1, 19
- Novobiocin biosynthesis: 1, 0
- Reactions with no subsystem: 1, 1
- Phenylalanine, tyrosine and tryptophan biosynthesis Phenylalanine, tyrosine and tryptophan biosynthesis (phenylalanine): 1, 5
- Pyrophosphate hydrolysis: 1, 9
- Valine, leucine and isoleucine biosynthesis (""""leucine): 1, 0
- Nitrogen metabolism (precursor for arginine): 1, 0
- Phenylalanine, tyrosine and tryptophan biosynthesis (triptophan): 1, 0
- Phenylalanine, tyrosine and tryptophan biosynthesis (tyrosine): 1, 5
- One carbon pool by folate (histidine): 1, 2
- Purine metabolism (histidine): 1, 2
- 4comaryl alcohol)): 1, 4
- Sinapyl alcohol)) Phenylpropanoid biosynthesis: 1, 12
- ATP and NADPH generate from light (overall reaction in chloroplast): 1, 0
- TCA cycle: 1, 5
- Catalase/peroxidase: 1, 15
- Glycine, serine and threonine metabolism, photorespiration: 1, 0
- Glyoxylate and dicarboxylate metabolism, photorespiration: 1, 0
- Ascorbate and alderate metabolism: 1, 0
- Ether lipid metabolism: 1, 0
- 1,4-Dichlorobenzene degradation: 1, 1